AGORA2 Enterobacter cloacae subsp cloacae 08XA1: Vitamin B2 metabolism
Organism: Enterobacter cloacae subsp cloacae 08XA1
16 reactions and 17 genes.

reaction | equation | compartment | EC | gene rule | PMID
DB4PS: 3,4-Dihydroxy-2-butanone-4-phosphate synthase | D-ribulose 5-phosphate(2-) -> 3,4-dihydroxy-2-butanone 4-phosphate + Formate + H+ | cytosol | 4.1.99.12 | 1203195.3.3006_6.peg | -
RBFSa: riboflavin synthase | 4-(1-D-Ribitylamino)-5-aminouracil + 3,4-dihydroxy-2-butanone 4-phosphate -> 6,7-Dimethyl-8-(1-D-ribityl)lumazine + 2 H2O + phosphate | cytosol | 2.5.1.9 | 1203195.3.1454_8.peg | -
RBFSb: riboflavin synthase | 2 6,7-Dimethyl-8-(1-D-ribityl)lumazine -> 4-(1-D-Ribitylamino)-5-aminouracil + Riboflavin | cytosol | 2.5.1.9 | 1203195.3.3941_10.peg | -
RBF5PT: CTP:riboflavin 5-phosphotransferase | CTP + Riboflavin <-> CDP + FMN + H+ | cytosol | - | WP_017382434.1 | -
ACP1_FMN_: Acid Phosphatase (FMN) | FMN + H2O -> phosphate + Riboflavin | cytosol | 3.1.3.2 | WP_017383697.1 or WP_017384898.1 | -
RBFK: Riboflavin Kinase | ATP + Riboflavin -> ADP + FMN + H+ | cytosol | 2.7.1.26 | 1203195.3.2619_17_19.peg | -
FMNAT: FMN Adenylyltransferase | ATP + FMN + H+ -> FAD + Diphosphate | cytosol | 2.7.7.2 | 1203195.3.2619_17_19.peg | -
FMNRx: FMN reductase | FMN + H+ + NADH -> Reduced FMN + NAD+ | cytosol | 1.5.1.29 | A965_RS0122075 | -
DHPPDA2: diaminohydroxyphosphoribosylaminopryrimidine deaminase (25drapp) | 2,5-Diamino-6-(ribosylamino)-4-(3H)-pyrimidinone 5-phosphate + H2O + H+ -> 5-Amino-6-(5-phosphoribosylamino)uracil + Ammonium | cytosol | 3.5.4.26 | 1203195.3.1453_2_5.peg | -
APRAUR: 5-amino-6-(5-phosphoribosylamino)uracil reductase | 5-Amino-6-(5-phosphoribosylamino)uracil + H+ + NADPH -> 5-Amino-6-(5-phosphoribitylamino)uracil + NADP+ | cytosol | 1.1.1.193 | 1203195.3.1453_2_5.peg | -
PMDPHT: pyrimidine phosphatase | 5-Amino-6-(5-phosphoribitylamino)uracil + H2O -> 4-(1-D-Ribitylamino)-5-aminouracil + phosphate | cytosol | 3.1.3.- | WP_017384420.1 | -
FERO: Ferroxidase | 4 Fe2+ + 4 H+ + O2 -> 4 Fe3+ + 2 H2O | cytosol | 1.16.3.1 | A965_RS0122885 | -
GTPCII: GTP cyclohydrolase II | GTP + 3 H2O -> 2,5-Diamino-6-hydroxy-4-(5-phosphoribosylamino)-pyrimidine + Formate + 2 H+ + Diphosphate | cytosol | 3.5.4.25 | 1203195.3.3376.peg | -
DHPPDA: diaminohydroxyphosphoribosylaminopyrimidine deaminase | 2,5-Diamino-6-hydroxy-4-(5-phosphoribosylamino)-pyrimidine + H2O + H+ -> 5-Amino-6-(5-phosphoribosylamino)uracil + Ammonium | cytosol | 3.5.4.26 | A965_RS0107560 and A965_RS0107560 | -
GTPDPK: GTP diphosphokinase | ATP + GTP -> AMP + Guanosine 3-diphosphate 5-triphosphate + H+ | cytosol | 2.7.6.5 | A965_RS0105030 or A965_RS0111595 | -
NTD5_a: 5-Nucleotidase (dTMP) | H2O + NMN -> phosphate + N-Ribosylnicotinamide | cytosol | 3.1.3.35, 3.1.3.5, 3.1.3.89 | A965_RS0108000 or A965_RS0102965 | -